17428 (SBRG/Pseudomonas_putida_GEMs), a genome-scale metabolic model of an organism or community that the file does not name: subsystems with one or two reactions
The model file names no subsystems; reactions are grouped by the subsystem or pathway that their identifiers have in BiGG, VMH, KEGG or MetaCyc, so a group may be only a fragment of its pathway.

- CoA + 3-Oxoadipyl-CoA => Acetyl-CoA + Succinyl-CoA in the cytosol. 3 oxoadipyl CoA thiolase (EC 2.3.1.16, 2.3.1.174), encoded by paaJ [a17428_02612] or a17428_00987.
Subsystem: Benzoate degradation

- 4-Hydroxy-benzyl alcohol + NAD+ <=> 4-Hydroxybenzaldehyde + H+ + NADH in the cytosol. 4 hydroxy benzyl alcohol dehydrogenase, no gene assigned.
Subsystem: Cofactor and Prosthetic Group Biosynthesis, Thiamine Metabolism

- N alpha AcetylL 2 4 diaminobutyrate + H2O => L-2,4-Diaminobutanoate + Acetate + H+ in the cytosol. N acetyl diamonbutyric acid acylase, encoded by PP_4423.
- L-2,4-Diaminobutanoate + 2-Oxoglutarate + H+ <=> L-Aspartate 4-semialdehyde + L-Glutamate in the cytosol. DABA aminotransferase (EC 2.6.1.76), encoded by PP_4223.
Subsystem: Alternate Carbon and Nitrogen source, Ectoine Metabolism

- R Acetoin + CoA + NAD+ => Acetaldehyde + Acetyl-CoA + H+ + NADH in the cytosol. acetoin dehydrogenase, encoded by PP_0555 and PP_0554 and PP_0553 and PP_0556.
Subsystem: Alternate Carbon, Butanediol Metabolism

- S-Adenosyl-L-homocysteine + H2O <=> Adenosine + L-Homocysteine in the cytosol. adenosylhomocysteinase (EC 3.3.1.1), encoded by PP_4976.
Subsystem: Methionine and cysteine metabolism

- Formaldehyde + H2O + NAD+ => Formate + 2 H+ + NADH in the cytosol. aldehyde dehydrogenase formaldehyde NAD (EC 1.2.1.1), encoded by PP_0328.
Subsystem: Redox Metabolism

- L-Carnosine + H2O => Beta-Alanine + L-Histidine in the cytosol. Nalpha beta alanyl L histidine hydrolase IR (EC 3.4.13.3), encoded by PP_0203.
- Beta-Alanine + Pyruvate <=> L-Alanine + Malonate semialdehyde in the cytosol. B alanine pyruvate aminotransferase (EC 2.6.1.18), encoded by PP_0596 or 12633_01712 or 12633_05307.
Subsystem: beta-Alanine metabolism

- ATP + H2O => ADP + H+ + Phosphate in the cytosol. ATP maintenance requirement (EC 3.6.1.15, 3.6.1.3, 3.6.1.5), no gene assigned.
- ATP + H2O => ADP + H+ + Phosphate in the cytosol. nucleoside triphosphatase ATP (EC 3.6.1.15), encoded by PP_4903.
Subsystem: Biomass and maintenance functions

- ATP + Biotin + H+ => Biotinyl 5 AMP + Diphosphate in the cytosol. biotin acetyl CoA carboxylase ligase (EC 6.3.4.15), encoded by PP_0437.
Subsystem: Biotin metabolism

- 2 Hydrogen peroxide => 2 H2O + O2 in the cytosol. catalase (EC 1.11.1.6), encoded by PP_0115 or PP_3668.
- 2 H+ + 2 Superoxide anion => Hydrogen peroxide + O2 in the cytosol. superoxide dismutase (EC 1.15.1.1), encoded by 12633_00976 or 12633_04484.
Subsystem: ROS Detoxification

- Choline + NAD+ => Betaine aldehyde + H+ + NADH in the cytosol. choline dehydrogenase (EC 1.1.99.1), encoded by PP_5064 or 12633_02849 or 12633_03457.
Subsystem: Other Amino Acid Metabolism

- Hydrogen cyanide + Thiosulfate => H+ + Sulfite + Thiocyanate in the cytosol. Cyanide sulfurtransferase (EC 2.8.1.1), encoded by PP_0398 or PP_4907 or PP_5118.
Subsystem: Sulfite metabolism

- CTP + H2O + H+ => Ammonium + UTP in the cytosol. dCTP deaminase (EC 3.5.4.13), encoded by PP_1100.
- DUMP + H+ + 5,10-Methylenetetrahydrofolate + NADPH => DTMP + NADP+ + 5,6,7,8-Tetrahydrofolate in the cytosol. Thymidylate synthase (FAD dependent) (EC 2.1.1.148), encoded by 12633_00300.
Subsystem: Pyrimidine metabolism

- Dihydroneopterin => 2 Amino 4 hydroxy 6 hydroxymethyl 7 8 dihydropteridine + Glycolaldehyde in the cytosol. dihydroneopterin aldolase (EC 4.1.2.25), encoded by PP_0392.
- 2 Amino 4 hydroxy 6 hydroxymethyl 7 8 dihydropteridine + 4-Aminobenzoate => Dihydropteroate + H2O in the cytosol. dihydropteroate synthase (EC 2.5.1.15), encoded by PP_4717 or 12633_04752.
Subsystem: Folate biosynthesis

- ATP + CoA + Decanoate (n-C10:0) => AMP + Decanoyl-CoA (n-C10:0CoA) + Diphosphate in the cytosol. fatty acid CoA ligase decanoate (EC 6.2.1.3), encoded by PP_4549 or PP_4550.
- 17 H+ + Isobutyryl-CoA + 6 Malonyl CoA + 12 NADPH => 6 CO2 + 7 CoA + Fatty acid (iso-C16:0) + 5 H2O + 12 NADP+ in the cytosol. B-ketoacyl synthetase (Iso-C16:0) (EC 2.3.1.41), encoded by 31800_03193.
Subsystem: Fatty acid synthesis

- ATP + CoA + Tetradecanoate (n-C14:0) => AMP + Diphosphate + Tetradecanoyl-CoA (n-C14:0CoA) in the cytosol. fatty acid CoA ligase tetradecanoate (EC 6.2.1.3), encoded by PP_4549 or PP_4550.
Subsystem: Fatty Acid Degradation

- 2 Formaldehyde + H2O <=> Formate + H+ + Methanol in the cytosol. formaldehyde dismutase (EC 1.2.99.4), encoded by PP_0328.
Subsystem: Formaldehyde Metabolism

- Formate + NAD+ => CO2 + NADH in the cytosol. formate dehydrogenase (EC 1.2.1.2), encoded by PP_0489 and PP_0490 and PP_0491 and PP_0492.
Subsystem: Methane metabolism

- D-Gluconate [compartment p] + Ubiquinone-8 [cytosol] <=> 2-Dehydro-D-gluconate [compartment p] + Ubiquinol-8 [cytosol]. gluconate 2 dehydrogenase periplasm, encoded by PP_3382 and PP_3383 and PP_3384.
- 6-Phospho-2-dehydro-D-gluconate + NADPH <=> 6-Phospho-D-gluconate + 2 H+ + NADP+ in the cytosol. phosphogluconate 2 dehydrogenase (EC 1.1.1.43), encoded by PP_3376.
Subsystem: Glycolysis

- Gallic acid + O2 => 2 H+ + 4-oxalomesaconate (keto form) in the cytosol. Gallic acid dioxygenase, encoded by glllA [PP_2518].
- H2O + 4-Carboxy-2-hydroxyhexa-2,4-dienedioate => 4-oxalcitromalate in the cytosol. 4 oxalmesaconate hydratase (EC 4.2.1.80), encoded by gllB [PP_2515] or 12633_02713.
Subsystem: Aromatic Compounds Degradation, Gallic acid Metabolism

- 4 ADPglucose => 4 ADP + Glycogen 4 units linear glucan + 4 H+ in the cytosol. glycogen synthase ADPGlc 4 units (EC 2.4.1.21), encoded by PP_4050.
Subsystem: Glycogen and sucrose metabolism

- 2 Glyoxylate + H+ => 2-Hydroxy-3-oxopropanoate + CO2 in the cytosol. glyoxalate carboligase (EC 4.1.1.47), encoded by PP_4297.
- Glyoxylate + H+ + NADH => Glycolate + NAD+ in the cytosol. Glycolate dehydrogenase NAD (EC 1.1.1.26, 1.1.1.29, 1.1.1.79), encoded by PP_0762.
Subsystem: Glyoxylate Metabolism

- D-Glyceraldehyde + H2O + NAD+ <=> (R)-Glycerate + 2 H+ + NADH in the cytosol. D Glyceraldehyde dehydrogenase (EC 1.2.1.3), encoded by PP_0545.
Subsystem: Glycerolipid metabolism

- H+ + Hydroxypyruvate + NADH <=> (R)-Glycerate + NAD+ in the cytosol. glycerate dehydrogenase (EC 1.1.1.29), encoded by PP_0762.
- L-Threonine <=> Acetaldehyde + Glycine in the cytosol. Threonine Aldolase (EC 4.1.2.5), encoded by PP_0321.
Subsystem: Glycine, serine, alanine, and threonine metabolism

- 2 Reduced glutathione + Hydrogen peroxide => Oxidized glutathione + 2 H2O in the cytosol. glutathione peridoxase (EC 1.11.1.9), encoded by PP_1874 or PP_1686 or PP_0777.
- 5-Oxoproline + ATP + 2 H2O => ADP + L-Glutamate + H+ + Phosphate in the cytosol. 5 Oxoproline amidohydrolase ATP hydrolysing ir (EC 3.5.2.9), encoded by oplA [PP_3515] and oplB [PP_3514].
Subsystem: Glutathione metabolism

- Hydroxymethylglutaryl CoA => Acetoacetate + Acetyl-CoA in the cytosol. hydroxymethylglutaryl CoA lyase (EC 4.1.3.4), encoded by PP_3540.
Subsystem: Terpenoid backbone biosynthesis

- 5 H+ + 3 NADPH + 3 O2 + Protoheme => Biliverdin cytosol + Carbon monoxide + Fe2+ + 3 H2O + 3 NADP+ in the cytosol. Heme oxygenase 1 (EC 1.14.99.3), encoded by hemO [PP_1005] or PP_2582.
Subsystem: Heme Degradation

- H2O + L-Isoleucine + NAD+ <=> (S)-3-Methyl-2-oxopentanoate + H+ + NADH + Ammonium in the cytosol. Valine dehydrogenase (EC 1.4.1.9), encoded by PP_4617.
- Acetyl-CoA + H2O + 2,3,4,5-Tetrahydrodipicolinate => N Acetyl L 2 amino 6 oxopimelate + CoA in the cytosol. Tetrahydrodipicolinate acetyltransferase (EC 2.3.1.-, 2.3.1.89), encoded by 12633_01081.
Subsystem: Amino acids and related molecules

- 5-Methylcytosine + H2O + H+ => Ammonium + Thymine in the cytosol. 5 Methylcytosine aminohydrolase (EC 3.5.2.3), encoded by codA [PP_3189].
- ATP + Ammonium + UTP => ADP + CTP + 2 H+ + Phosphate in the cytosol. CTP synthase  NH3 (EC 6.3.4.2), encoded by PP_1610.
Subsystem: Nucleotide Metabolism

- CoA + Malonate semialdehyde + NAD+ => Acetyl-CoA + CO2 + NADH in the cytosol. methylmalonate semialdehyde dehydrogenase malonic semialdehyde (EC 1.2.1.27), encoded by PP_0597.
Subsystem: Inositol Metabolism

- H+ + Precorrin 8 => Hydrogenobyrinate in the cytosol. precorrin 8X methylmutase (EC 5.4.1.2), encoded by PP_4828 or 12633_04950.
- S-Adenosyl-L-methionine + H2O + Precorrin 5 => Acetate + S-Adenosyl-L-homocysteine + H+ + Precorrin 6A in the cytosol. Precorrin 5 Precorrin 6X (EC 2.1.1.152), encoded by PP_3763.
Subsystem: Cofactor biosynthesis: Vitamin B12

- H+ + Lipoamide + Pyruvate => S-Acetyldihydrolipoamide + CO2 in the cytosol. pyruvate dehydrogenase lipoamide (EC 1.2.4.1), encoded by 12633_00373.
- S-Acetyldihydrolipoamide + CoA <=> Acetyl-CoA + Dihydrolipoamide in the cytosol. pyruvate dehydrogenase dihydrolipoamide reversible (EC 2.3.1.12), encoded by aceF [PP_0338].
Subsystem: Gluconeogenesis

- O2 + L-Phenylalanine + Tetrahydromonapterin => Dihydromonapterin + H2O + L-Tyrosine in the cytosol. L Phenylalanine tetrahydrobiopterinoxygen oxidoreductase Tetrahydromonapterin (EC 1.14.16.1), encoded by phhA [a17428_03965] and PP_a17428_03966.
Subsystem: Aromatic Compounds Degradation, Homogentisate pathway

- ATP + Diphosphate <=> ADP + Inorganic triphosphate in the cytosol. polyphosphate kinase (EC 2.7.4.1), encoded by PP_5217.
- ATP + Phosphate <=> ADP + Diphosphate in the cytosol. polyphosphate kinase (EC 2.7.4.1), encoded by PP_5217.
Subsystem: Respiration

- 47 GDP + Polyphosphate 50 => 47 GTP + Inorganic triphosphate in the cytosol. polyphosphate utilization GDP dependent (EC 2.7.4.1), encoded by PP_5217.
- 47 ATP + Inorganic triphosphate <=> 47 ADP + Polyphosphate 50 in the cytosol. polyphosphate kinase PolyP synthesis (EC 2.7.4.1), encoded by PP_5217.
Subsystem: Inorganic polyphosphates metabolism

- ATP + H+ + Sulfate => Adenosine 5'-phosphosulfate + Diphosphate in the cytosol. sulfate adenylyltransferase (EC 2.7.7.4), encoded by PP_1303 and PP_1304.
Subsystem: Nucleotides

- Hydrogen peroxide + Reduced thioredoxin => 2 H2O + Oxidized thioredoxin in the cytosol. hydrogen peroxide reductase thioredoxin (EC 1.11.1.15, 1.11.1.16), encoded by (PP_1235 and PP_5215) or (PP_1235 and PP_0510) or (PP_1235 and PP_5069).
- S-Adenosyl-L-methionine + GTP => (8S)-3',8-cyclo-7,8-dihydroguanosine 5'-triphosphate + 5'-Deoxyadenosine + L-Methionine in the cytosol. GTP 3',8'-cyclase, encoded by 12633_01483.
Subsystem: Cofactor and Prosthetic Group Metabolism

- H2O + 2 H+ + Urea => CO2 + 2 Ammonium in the cytosol. urease (EC 3.5.1.5), encoded by 12633_02385.
Subsystem: UREA CYCLE

- ATP + L-Glutamate + Ammonium => ADP + L-Glutamine + H+ + Phosphate in the cytosol. Glutamate---ammonia ligase, (EC 6.3.1.2), encoded by PP_5046.
Subsystem: Glutamate metabolism;Nitrogen metabolism

- ATP + H+ + Pantetheine 4'-phosphate => Dephospho-CoA + Diphosphate in the cytosol. pantetheine-4-phosphate adenylyltransferase (EC 2.7.7.3), encoded by PP_5123.
Subsystem: Cofactor and Prosthetic Group Biosynthesis, Pantothenate and CoA Biosynthesis

- ATP + Glycine + 5-Phospho-beta-D-ribosylamine => ADP + N1-(5-Phospho-D-ribosyl)glycinamide + H+ + Phosphate in the cytosol. Phosphoribosylamine---glycine ligase (EC 6.3.4.13), encoded by PP_4823.
Subsystem: Purine metabolism (De novo)

- ATP + L-Cysteine + L-Glutamate => ADP + Gamma-L-Glutamyl-L-cysteine + H+ + Phosphate in the cytosol. Glutamate---cysteine ligase (EC 6.3.2.2), encoded by PP_3253 or 12633_00264.
Subsystem: Glutamate metabolism;Glutathione metabolism

- Acetyl-CoA + L-Serine => O-Acetyl-L-serine + CoA in the cytosol. Serine O-acetyltransferase (EC 2.3.1.30), encoded by PP_0228 or PP_1110.
Subsystem: Cysteine metabolism;Sulfur metabolism

- Cocaine + H2O => Benzoate + Ecgonine methyl ester + H+ in the endoplasmic reticulum. Carboxylesterase (cocaine) (er) (EC 3.1.1.84), encoded by 31800_04892.
Subsystem: Alkaloid biosynthesis II

- L-Aspartate 4-semialdehyde + Pyruvate => (2S,4S)-4-Hydroxy-2,3,4,5-tetrahydrodipicolinate + H2O + H+ in the cytosol. 4-hydroxy-tetrahydrodipicolinate synthase, encoded by 12633_04143 or 12633_04166 or 12633_04186.
Subsystem: Amino acid metabolism: Lysine biosynthesis

- H2O + Pantetheine 4'-phosphate => Phosphate + Pantetheine in the cytosol. Phosphatase (pan4p) (EC 3.1.3.-), encoded by 31800_02513.
Subsystem: CoA Catabolism

- NADP+ + 9-cis-retinol => H+ + NADPH + Cis-9-retinal in the cytosol. Retinol dehydrogenase (9-cis,NADPH) (EC 1.1.1.-), encoded by 31800_01094.
Subsystem: VITAMIN A METABOLISM

- Hyaluronan biosynthesis, precursor 1 [extracellular space] + UDP-N-acetyl-D-glucosamine [cytosol] + UDP-D-glucuronate [cytosol] => 2 H+ [cytosol] + Hyaluronan [extracellular space] + 2 UDP [cytosol]. Hyaluronan synthase, encoded by 31800_03073.
Subsystem: Hyaluronan metabolism

- NADH + 2 Rubredoxin oxidized => H+ + NAD+ + 2 Rubredoxin reduced in the cytosol. Rubredoxin oxidoreductase, encoded by 12633_05428.
Subsystem: Energy Metabolism

- Carbamoyl phosphate + Ornithine => L-Citrulline + H+ + Phosphate in the cytosol. Ornithine carbamoyltransferase (EC 2.1.3.3), encoded by 12633_04348.
Subsystem: Arginine and proline metabolism;Urea cycle and metabolism of amino groups

- Cellulose (n=4 repeating units) + H2O => 2 Cellobiose in the cytosol. Celluase, encoded by 12633_02139.
Subsystem: Cellulose Metabolism

- D-Glucose 1-phosphate + H+ + UTP => Diphosphate + UDPglucose in the chloroplast. UTP:alpha-D-glucose-1-phosphate uridylyltransferase, encoded by 12633_03496.
Subsystem: Nucleotide sugar metabolism

- 2 H+ + NADH + O2 + Salicylate => Catechol + CO2 + H2O + NAD+ in the cytosol. Salicylate NADH oxygen oxidoreductase 1-hydroxylating, encoded by 12633_00243 or 12633_03047.
- D-Glucose => Beta-D-Glucose in the cytosol. Alpha-D-Glucose 1-epimerase, encoded by 12633_05446.
Subsystem: Carbohydrate Metabolism

- 2-Oxoglutarate + DTDP-3-amino-3,6-dideoxy-alpha-D-galactopyranose => DTDP-3-dehydro-6-deoxy-alpha-D-galactopyranose + L-Glutamate in the cytosol. DTDP-3-amino-3,6-dideoxy-alpha-D-galactopyranose transaminase, encoded by 12633_01350.
- Acetyl-CoA + DTDP-3-amino-3,6-dideoxy-alpha-D-galactopyranose => CoA + DTDP-3-acetamido-alpha-D-fucose + H+ in the cytosol. DTDP-3-amino-3,6-dideoxy-alpha-D-galactopyranose 3-N-acetyltransferase, encoded by 12633_01349.
Subsystem: Lipopolysaccharide biosynthesis

- Glyceraldehyde 3-phosphate + NAD+ + Phosphate => 3-Phospho-D-glyceroyl phosphate + NADH + H+ in the cytosol. Glyceraldehyde-3-phosphate dehydrogenase, encoded by 12633_02502.
Subsystem: Energy Production and Conversion

- ATP + D-Glucose => ADP + Beta D glucose 6 phosphate + H+ in the cytosol. Glucokinase (EC 2.7.1.2), encoded by 12633_01033.
Subsystem: GlycolysisGluconeogenesis

- FMN + H+ + NADPH => Reduced FMN + NADP+ in the cytosol. FMN reductase NADPH dependent, encoded by 12633_03296.
Subsystem: Cofactor biosynthesis: Riboflavin biosynthesis

- 2 6,7-Dimethyl-8-(1-D-ribityl)lumazine + H+ => 4-(1-D-Ribitylamino)-5-aminouracil + Riboflavin in the chloroplast. Riboflavin synthase (EC 2.5.1.9), encoded by 12633_02454.
Subsystem: Riboflavin metabolism

- 2 H2O + O2 + Urate => Allantoin + CO2 + Hydrogen peroxide in the cytosol. Uricase (EC 1.7.3.3), encoded by 12633_03876.
Subsystem: Nucleotides and nucleic acids

- UDP-N-acetyl-D-glucosamine => UDP N acetyl D galactosamine in the cytosol. UDP N acetylglucosamine 4 epimerase (EC 5.1.3.2, 5.1.3.7), encoded by 12633_00546.
Subsystem: Aminosugars metabolism

- 4-Hydroxyphenylacetaldehyde + H2O + NAD+ => 4-Hydroxyphenylacetate + 2 H+ + NADH in the cytosol. Aldehyde dehydrogenase  4 hydroxyphenylacetaldehyde  NAD (EC 1.2.1.53), encoded by tynC [a17428_03263].
Subsystem: Aromatic Acid Breakdown